One subsystem of AGORA2 Helicobacter pylori NQ4044, a genome-scale metabolic model of Helicobacter pylori NQ4044, version 2.01: 13 reactions and 12 genes.
Reactions are grouped by the subsystem they have in other AGORA2 strains.

1. 3-Mercaptopyruvate Sulfurtransferase, EC 2.8.1.2
   hydrogen cyanide + 3-mercaptopyruvate → H+ + Pyruvate + thiocyanate  (cytoplasm)
   Genes: AYS04_RS07640 or WP_000376797.1 or WP_001155604.1

2. L-methionine-S-oxide reductase, reversible, EC 1.8.4.13, 1.8.4.14
   L-Methionine Sulfoxide + Reduced thioredoxin ⇌ H2O + L-methionine + Oxidized thioredoxin  (cytoplasm)
   Genes: AYS04_RS01640

3. Methionine Adenosyltransferase, EC 2.5.1.6
   ATP + H2O + L-methionine → S-Adenosyl-L-methionine + phosphate + Diphosphate  (cytoplasm)
   Genes: AYS04_RS01510

4. S-adenosyl-L-methionine:S-adenosyl-L-methionine 3-amino-3-carboxypropyltransferase
   3 S-Adenosyl-L-methionine ⇌ 3 5-Methylthioadenosine + 4 H+ + Nicotianamine  (cytoplasm)
   Genes: WP_000604225.1

5. cysteine synthase (Thiosulfate), EC 2.5.1.47
   O-Acetyl-L-serine + Reduced thioredoxin + thiosulfate(2-) ⇌ Acetate + L-cysteine + H+ + Sulfite + Oxidized thioredoxin  (cytoplasm)
   Genes: WP_000604225.1

6. Cysteine Desulfhydrase, EC 4.4.1.1
   L-cysteine + H2O → Hydrogen sulfide + Ammonium + Pyruvate  (cytoplasm)
   Genes: AYS04_RS00935 or WP_001242798.1

7. cysteine synthase, EC 2.5.1.47
   O-Acetyl-L-serine + Hydrogen sulfide → Acetate + L-cysteine + H+  (cytoplasm)
   Genes: 992028.3.188_8.peg

8. 3-Mercaptopyruvate:Cyanide Sulfurtransferase, EC 2.8.1.2
   3-mercaptopyruvate + Sulfite → Pyruvate + thiosulfate(2-)  (cytoplasm)
   Genes: WP_000376797.1 or AYS04_RS07640 or WP_001155604.1

9. S-ribosylhomocysteine cleavage enzyme, EC 4.4.1.21
   S-Ribosyl-L-homocysteine → 4,5-dihydroxy-2,3-pentanedione + L-homocysteine  (cytoplasm)
   Genes: AYS04_RS00930

10. Cystathionine Beta-Synthase, EC 4.2.1.22
   L-homocysteine + L-serine → L-cystathionine + H2O  (cytoplasm)
   Genes: 992028.3.188_8.peg

11. Cystathionine G-Lyase, EC 4.4.1.1
   L-cystathionine + H2O → 2-Oxobutanoate + L-cysteine + Ammonium  (cytoplasm)
   Genes: AYS04_RS00935

12. Serine acetyltransferase (EC 2.3.1.30)
   Acetyl-CoA + L-serine → O-Acetyl-L-serine + CoA  (cytoplasm)
   Genes: 992028.3.1405_1.peg

13. L-Serine Ammonia-Lyase Ec:4.3.1.17
   L-serine → Ammonium + Pyruvate  (cytoplasm)
   Genes: AYS04_RS01055 and AYS04_RS01055

Genes: WP_000604225.1, AYS04_RS00935, WP_001242798.1, 992028.3.188_8.peg, WP_000376797.1, AYS04_RS07640, WP_001155604.1, AYS04_RS01510, AYS04_RS01640, AYS04_RS00930, 992028.3.1405_1.peg, AYS04_RS01055

Subsystem: Methionine and cysteine metabolism